Reactions with no subsystem in Saccharomyces cerevisiae S288C (part 122 of 132)
Subsystem of modelSCE_Insulin (edkerk/pcSecYeastSpecies), a genome-scale metabolic model of Saccharomyces cerevisiae S288C. It holds 21258 reactions and 874 genes.

20216. r_YDR012W_subunit_degradation
   470 H2O + 470 ATP + YDR012W_subunit → 470 H+ + 470 phosphate + 16 L-glutamate + 4 L-methionine + 46 L-alanine + 12 L-glutamine + 470 ADP + 7 L-aspartate + 28 L-glycine + 25 L-arginine + 16 L-asparagine + 25 L-serine + L-cysteine + 10 L-histidine + 15 L-isoleucine + 17 L-proline + 27 L-threonine + 6 L-tryptophan + 6 L-tyrosine + 28 L-leucine + 32 L-lysine + 8 L-phenylalanine + 34 L-valine  (cytoplasm)

20217. YDR025W folding into c (YDR025W_folding_c)
   YDR025W_peptide → YDR025W_folding  (cytoplasm)

20218. YDR025W Misfolding (YDR025W_misfold_c)
   YDR025W_folding → YDR025W_misfolding  (cytoplasm)

20219. YDR025W Misfolding (YDR025W_degradation_misfolding_c)
   YDR025W_misfolding → YDR025W_subunit  (cytoplasm)

20220. r_YDR025W_subunit_degradation
   202 H2O + 202 ATP + YDR025W_subunit → 202 H+ + 202 phosphate + 4 L-glutamate + 3 L-methionine + 10 L-alanine + 6 L-glutamine + 202 ADP + 2 L-aspartate + 9 L-glycine + 12 L-arginine + 7 L-asparagine + 9 L-serine + 2 L-cysteine + 5 L-histidine + 10 L-isoleucine + 8 L-proline + 13 L-threonine + L-tryptophan + 6 L-tyrosine + 5 L-leucine + 20 L-lysine + 8 L-phenylalanine + 17 L-valine  (cytoplasm)

20221. YDR064W folding into c (YDR064W_folding_c)
   YDR064W_peptide → YDR064W_folding  (cytoplasm)

20222. YDR064W Misfolding (YDR064W_misfold_c)
   YDR064W_folding → YDR064W_misfolding  (cytoplasm)

20223. YDR064W Misfolding (YDR064W_degradation_misfolding_c)
   YDR064W_misfolding → YDR064W_subunit  (cytoplasm)

20224. r_YDR064W_subunit_degradation
   196 H2O + 196 ATP + YDR064W_subunit → 196 H+ + 196 phosphate + 7 L-glutamate + 4 L-methionine + 15 L-alanine + 3 L-glutamine + 196 ADP + 4 L-aspartate + 8 L-glycine + 14 L-arginine + 6 L-asparagine + 14 L-serine + 4 L-histidine + 13 L-isoleucine + 7 L-proline + 5 L-threonine + 2 L-tryptophan + 7 L-tyrosine + 14 L-leucine + 13 L-lysine + 2 L-phenylalanine + 10 L-valine  (cytoplasm)

20225. YDR101C folding into c (YDR101C_folding_c)
   YDR101C_peptide → YDR101C_folding  (cytoplasm)

20226. YDR101C Misfolding (YDR101C_misfold_c)
   YDR101C_folding → YDR101C_misfolding  (cytoplasm)

20227. YDR101C Misfolding (YDR101C_degradation_misfolding_c)
   YDR101C_misfolding → YDR101C_subunit  (cytoplasm)

20228. r_YDR101C_subunit_degradation
   770 H2O + 770 ATP + YDR101C_subunit → 770 H+ + 770 phosphate + 34 L-glutamate + 10 L-methionine + 35 L-alanine + 27 L-glutamine + 770 ADP + 31 L-aspartate + 38 L-glycine + 23 L-arginine + 23 L-asparagine + 51 L-serine + 9 L-cysteine + 15 L-histidine + 38 L-isoleucine + 27 L-proline + 52 L-threonine + 6 L-tryptophan + 15 L-tyrosine + 68 L-leucine + 40 L-lysine + 12 L-phenylalanine + 40 L-valine  (cytoplasm)

20229. YDR363W_A folding into c (YDR363W_A_folding_c)
   YDR363W_A_peptide → YDR363W_A_folding  (cytoplasm)

20230. YDR363W_A Misfolding (YDR363W_A_misfold_c)
   YDR363W_A_folding → YDR363W_A_misfolding  (cytoplasm)

20231. YDR363W_A Misfolding (YDR363W_A_degradation_misfolding_c)
   YDR363W_A_misfolding → YDR363W_A_subunit  (cytoplasm)

20232. r_YDR363W_A_subunit_degradation
   115 H2O + 115 ATP + YDR363W_A_subunit → 115 H+ + 115 phosphate + 13 L-glutamate + 2 L-methionine + 7 L-alanine + 4 L-glutamine + 115 ADP + 12 L-aspartate + L-glycine + 2 L-arginine + 8 L-asparagine + 4 L-serine + 5 L-isoleucine + L-proline + 7 L-threonine + 3 L-tryptophan + L-tyrosine + 4 L-leucine + 9 L-lysine + 3 L-phenylalanine + 4 L-valine  (cytoplasm)

20233. YDR382W folding into c (YDR382W_folding_c)
   YDR382W_peptide → YDR382W_folding  (cytoplasm)

20234. YDR382W Misfolding (YDR382W_misfold_c)
   YDR382W_folding → YDR382W_misfolding  (cytoplasm)

20235. YDR382W Misfolding (YDR382W_degradation_misfolding_c)
   YDR382W_misfolding → YDR382W_subunit  (cytoplasm)

20236. r_YDR382W_subunit_degradation
   143 H2O + 143 ATP + YDR382W_subunit → 143 H+ + 143 phosphate + 16 L-glutamate + 3 L-methionine + 23 L-alanine + 2 L-glutamine + 143 ADP + 7 L-aspartate + 14 L-glycine + L-arginine + 2 L-asparagine + 8 L-serine + 4 L-isoleucine + 2 L-proline + 2 L-threonine + 2 L-tyrosine + 9 L-leucine + 7 L-lysine + 3 L-phenylalanine + 6 L-valine  (cytoplasm)

20237. YDR394W folding into c (YDR394W_folding_c)
   YDR394W_peptide → YDR394W_folding  (cytoplasm)

20238. YDR394W Misfolding (YDR394W_misfold_c)
   YDR394W_folding → YDR394W_misfolding  (cytoplasm)

20239. YDR394W Misfolding (YDR394W_degradation_misfolding_c)
   YDR394W_misfolding → YDR394W_subunit  (cytoplasm)

20240. r_YDR394W_subunit_degradation
   556 H2O + 556 ATP + YDR394W_subunit → 556 H+ + 556 phosphate + 33 L-glutamate + 12 L-methionine + 32 L-alanine + 18 L-glutamine + 556 ADP + 31 L-aspartate + 22 L-glycine + 30 L-arginine + 17 L-asparagine + 30 L-serine + 4 L-histidine + 29 L-isoleucine + 19 L-proline + 21 L-threonine + 12 L-tyrosine + 46 L-leucine + 26 L-lysine + 12 L-phenylalanine + 35 L-valine  (cytoplasm)

20241. YDR418W folding into c (YDR418W_folding_c)
   YDR418W_peptide → YDR418W_folding  (cytoplasm)

20242. YDR418W Misfolding (YDR418W_misfold_c)
   YDR418W_folding → YDR418W_misfolding  (cytoplasm)

20243. YDR418W Misfolding (YDR418W_degradation_misfolding_c)
   YDR418W_misfolding → YDR418W_subunit  (cytoplasm)

20244. r_YDR418W_subunit_degradation
   214 H2O + 214 ATP + YDR418W_subunit → 214 H+ + 214 phosphate + 12 L-glutamate + 3 L-methionine + 16 L-alanine + 6 L-glutamine + 214 ADP + 8 L-aspartate + 13 L-glycine + 8 L-arginine + 7 L-asparagine + 10 L-serine + L-cysteine + 2 L-histidine + 15 L-isoleucine + 11 L-proline + 6 L-threonine + 2 L-tyrosine + 11 L-leucine + 18 L-lysine + 4 L-phenylalanine + 13 L-valine  (cytoplasm)

20245. YDR427W folding into c (YDR427W_folding_c)
   YDR427W_peptide → YDR427W_folding  (cytoplasm)

20246. YDR427W Misfolding (YDR427W_misfold_c)
   YDR427W_folding → YDR427W_misfolding  (cytoplasm)

20247. YDR427W Misfolding (YDR427W_degradation_misfolding_c)
   YDR427W_misfolding → YDR427W_subunit  (cytoplasm)

20248. r_YDR427W_subunit_degradation
   510 H2O + 510 ATP + YDR427W_subunit → 510 H+ + 510 phosphate + 23 L-glutamate + 9 L-methionine + 14 L-alanine + 18 L-glutamine + 510 ADP + 35 L-aspartate + 11 L-glycine + 14 L-arginine + 19 L-asparagine + 35 L-serine + L-cysteine + 8 L-histidine + 28 L-isoleucine + 9 L-proline + 19 L-threonine + 5 L-tryptophan + 14 L-tyrosine + 57 L-leucine + 35 L-lysine + 23 L-phenylalanine + 17 L-valine  (cytoplasm)

20249. YDR447C folding into c (YDR447C_folding_c)
   YDR447C_peptide → YDR447C_folding  (cytoplasm)

20250. YDR447C Misfolding (YDR447C_misfold_c)
   YDR447C_folding → YDR447C_misfolding  (cytoplasm)

20251. YDR447C Misfolding (YDR447C_degradation_misfolding_c)
   YDR447C_misfolding → YDR447C_subunit  (cytoplasm)

20252. r_YDR447C_subunit_degradation
   176 H2O + 176 ATP + YDR447C_subunit → 176 H+ + 176 phosphate + 7 L-glutamate + 3 L-methionine + 6 L-alanine + 7 L-glutamine + 176 ADP + 7 L-aspartate + 6 L-glycine + 17 L-arginine + 7 L-asparagine + 10 L-serine + L-cysteine + L-histidine + 7 L-isoleucine + 4 L-proline + 8 L-threonine + 5 L-tyrosine + 15 L-leucine + 14 L-lysine + 2 L-phenylalanine + 10 L-valine  (cytoplasm)

20253. YDR450W folding into c (YDR450W_folding_c)
   YDR450W_peptide → YDR450W_folding  (cytoplasm)

20254. YDR450W Misfolding (YDR450W_misfold_c)
   YDR450W_folding → YDR450W_misfolding  (cytoplasm)

20255. YDR450W Misfolding (YDR450W_degradation_misfolding_c)
   YDR450W_misfolding → YDR450W_subunit  (cytoplasm)

20256. r_YDR450W_subunit_degradation
   189 H2O + 189 ATP + YDR450W_subunit → 189 H+ + 189 phosphate + 7 L-glutamate + 3 L-methionine + 7 L-alanine + 8 L-glutamine + 189 ADP + 8 L-aspartate + 10 L-glycine + 16 L-arginine + 9 L-asparagine + 4 L-serine + L-cysteine + 7 L-histidine + 10 L-isoleucine + 2 L-proline + 10 L-threonine + 2 L-tryptophan + 4 L-tyrosine + 15 L-leucine + 11 L-lysine + 3 L-phenylalanine + 10 L-valine  (cytoplasm)

20257. YDR471W folding into c (YDR471W_folding_c)
   YDR471W_peptide → YDR471W_folding  (cytoplasm)

20258. YDR471W Misfolding (YDR471W_misfold_c)
   YDR471W_folding → YDR471W_misfolding  (cytoplasm)

20259. YDR471W Misfolding (YDR471W_degradation_misfolding_c)
   YDR471W_misfolding → YDR471W_subunit  (cytoplasm)

20260. r_YDR471W_subunit_degradation
   176 H2O + 176 ATP + YDR471W_subunit → 176 H+ + 176 phosphate + 9 L-glutamate + 2 L-methionine + 12 L-alanine + 4 L-glutamine + 176 ADP + 2 L-aspartate + 8 L-glycine + 8 L-arginine + 3 L-asparagine + 7 L-serine + 6 L-histidine + 4 L-isoleucine + 6 L-proline + 6 L-threonine + L-tryptophan + 4 L-tyrosine + 6 L-leucine + 23 L-lysine + 9 L-phenylalanine + 17 L-valine  (cytoplasm)

20261. YDR500C folding into c (YDR500C_folding_c)
   YDR500C_peptide → YDR500C_folding  (cytoplasm)

20262. YDR500C Misfolding (YDR500C_misfold_c)
   YDR500C_folding → YDR500C_misfolding  (cytoplasm)

20263. YDR500C Misfolding (YDR500C_degradation_misfolding_c)
   YDR500C_misfolding → YDR500C_subunit  (cytoplasm)

20264. r_YDR500C_subunit_degradation
   114 H2O + 114 ATP + YDR500C_subunit → 114 H+ + 114 phosphate + 3 L-methionine + 7 L-alanine + 2 L-glutamine + 114 ADP + 9 L-glycine + 11 L-arginine + 4 L-asparagine + 10 L-serine + 4 L-cysteine + 6 L-histidine + 2 L-proline + 9 L-threonine + L-tryptophan + 2 L-tyrosine + 2 L-leucine + 11 L-lysine + 4 L-phenylalanine + 2 L-valine  (cytoplasm)

20265. YEL054C folding into c (YEL054C_folding_c)
   YEL054C_peptide → YEL054C_folding  (cytoplasm)

20266. YEL054C Misfolding (YEL054C_misfold_c)
   YEL054C_folding → YEL054C_misfolding  (cytoplasm)

20267. YEL054C Misfolding (YEL054C_degradation_misfolding_c)
   YEL054C_misfolding → YEL054C_subunit  (cytoplasm)

20268. r_YEL054C_subunit_degradation
   214 H2O + 214 ATP + YEL054C_subunit → 214 H+ + 214 phosphate + 12 L-glutamate + 3 L-methionine + 16 L-alanine + 6 L-glutamine + 214 ADP + 8 L-aspartate + 13 L-glycine + 8 L-arginine + 7 L-asparagine + 10 L-serine + L-cysteine + 2 L-histidine + 15 L-isoleucine + 11 L-proline + 6 L-threonine + 2 L-tyrosine + 11 L-leucine + 18 L-lysine + 4 L-phenylalanine + 13 L-valine  (cytoplasm)

20269. YER012W folding into c (YER012W_folding_c)
   YER012W_peptide → YER012W_folding  (cytoplasm)

20270. YER012W Misfolding (YER012W_misfold_c)
   YER012W_folding → YER012W_misfolding  (cytoplasm)

20271. YER012W Misfolding (YER012W_degradation_misfolding_c)
   YER012W_misfolding → YER012W_subunit  (cytoplasm)

20272. r_YER012W_subunit_degradation
   257 H2O + 257 ATP + YER012W_subunit → 257 H+ + 257 phosphate + 11 L-glutamate + 6 L-methionine + 10 L-alanine + 13 L-glutamine + 257 ADP + 17 L-aspartate + 13 L-glycine + 11 L-arginine + 3 L-asparagine + 15 L-serine + L-cysteine + 4 L-histidine + 14 L-isoleucine + 7 L-proline + 8 L-threonine + 11 L-tyrosine + 19 L-leucine + 14 L-lysine + 7 L-phenylalanine + 15 L-valine  (cytoplasm)

20273. YER021W folding into c (YER021W_folding_c)
   YER021W_peptide → YER021W_folding  (cytoplasm)

20274. YER021W Misfolding (YER021W_misfold_c)
   YER021W_folding → YER021W_misfolding  (cytoplasm)

20275. YER021W Misfolding (YER021W_degradation_misfolding_c)
   YER021W_misfolding → YER021W_subunit  (cytoplasm)

20276. r_YER021W_subunit_degradation
   679 H2O + 679 ATP + YER021W_subunit → 679 H+ + 679 phosphate + 36 L-glutamate + 14 L-methionine + 22 L-alanine + 20 L-glutamine + 679 ADP + 39 L-aspartate + 12 L-glycine + 19 L-arginine + 35 L-asparagine + 51 L-serine + 7 L-cysteine + 13 L-histidine + 36 L-isoleucine + 11 L-proline + 27 L-threonine + 3 L-tryptophan + 23 L-tyrosine + 71 L-leucine + 40 L-lysine + 21 L-phenylalanine + 24 L-valine  (cytoplasm)

20277. YER056C_A folding into c (YER056C_A_folding_c)
   YER056C_A_peptide → YER056C_A_folding  (cytoplasm)

20278. YER056C_A Misfolding (YER056C_A_misfold_c)
   YER056C_A_folding → YER056C_A_misfolding  (cytoplasm)

20279. YER056C_A Misfolding (YER056C_A_degradation_misfolding_c)
   YER056C_A_misfolding → YER056C_A_subunit  (cytoplasm)

20280. r_YER056C_A_subunit_degradation
   157 H2O + 157 ATP + YER056C_A_subunit → 157 H+ + 157 phosphate + 6 L-glutamate + 2 L-methionine + 11 L-alanine + 6 L-glutamine + 157 ADP + L-aspartate + 7 L-glycine + 13 L-arginine + 4 L-asparagine + 7 L-serine + 4 L-cysteine + 2 L-histidine + 7 L-isoleucine + 4 L-proline + 9 L-threonine + 3 L-tyrosine + 5 L-leucine + 19 L-lysine + 2 L-phenylalanine + 10 L-valine  (cytoplasm)

20281. YER074W folding into c (YER074W_folding_c)
   YER074W_peptide → YER074W_folding  (cytoplasm)

20282. YER074W Misfolding (YER074W_misfold_c)
   YER074W_folding → YER074W_misfolding  (cytoplasm)

20283. YER074W Misfolding (YER074W_degradation_misfolding_c)
   YER074W_misfolding → YER074W_subunit  (cytoplasm)

20284. r_YER074W_subunit_degradation
   175 H2O + 175 ATP + YER074W_subunit → 175 H+ + 175 phosphate + 8 L-glutamate + 2 L-methionine + 13 L-alanine + 5 L-glutamine + 175 ADP + 6 L-aspartate + 9 L-glycine + 14 L-arginine + 6 L-asparagine + 7 L-serine + L-histidine + 3 L-isoleucine + 3 L-proline + 5 L-threonine + 4 L-tyrosine + 9 L-leucine + 19 L-lysine + 7 L-phenylalanine + 15 L-valine  (cytoplasm)

20285. YER094C folding into c (YER094C_folding_c)
   YER094C_peptide → YER094C_folding  (cytoplasm)

20286. YER094C Misfolding (YER094C_misfold_c)
   YER094C_folding → YER094C_misfolding  (cytoplasm)

20287. YER094C Misfolding (YER094C_degradation_misfolding_c)
   YER094C_misfolding → YER094C_subunit  (cytoplasm)

20288. r_YER094C_subunit_degradation
   266 H2O + 266 ATP + YER094C_subunit → 266 H+ + 266 phosphate + 14 L-glutamate + 6 L-methionine + 14 L-alanine + 5 L-glutamine + 266 ADP + 13 L-aspartate + 18 L-glycine + 8 L-arginine + 7 L-asparagine + 16 L-serine + 4 L-cysteine + 2 L-histidine + 14 L-isoleucine + 7 L-proline + 10 L-threonine + L-tryptophan + 8 L-tyrosine + 19 L-leucine + 13 L-lysine + 12 L-phenylalanine + 15 L-valine  (cytoplasm)

20289. YER102W folding into c (YER102W_folding_c)
   YER102W_peptide → YER102W_folding  (cytoplasm)

20290. YER102W Misfolding (YER102W_misfold_c)
   YER102W_folding → YER102W_misfolding  (cytoplasm)

20291. YER102W Misfolding (YER102W_degradation_misfolding_c)
   YER102W_misfolding → YER102W_subunit  (cytoplasm)

20292. r_YER102W_subunit_degradation
   260 H2O + 260 ATP + YER102W_subunit → 260 H+ + 260 phosphate + 14 L-glutamate + 2 L-methionine + 23 L-alanine + 7 L-glutamine + 260 ADP + 3 L-aspartate + 16 L-glycine + 22 L-arginine + 8 L-asparagine + 17 L-serine + 2 L-cysteine + 4 L-histidine + 11 L-isoleucine + 4 L-proline + 12 L-threonine + 3 L-tryptophan + 6 L-tyrosine + 10 L-leucine + 22 L-lysine + 7 L-phenylalanine + 8 L-valine  (cytoplasm)

20293. YER117W folding into c (YER117W_folding_c)
   YER117W_peptide → YER117W_folding  (cytoplasm)

20294. YER117W Misfolding (YER117W_misfold_c)
   YER117W_folding → YER117W_misfolding  (cytoplasm)

20295. YER117W Misfolding (YER117W_degradation_misfolding_c)
   YER117W_misfolding → YER117W_subunit  (cytoplasm)

20296. r_YER117W_subunit_degradation
   178 H2O + 178 ATP + YER117W_subunit → 178 H+ + 178 phosphate + 4 L-glutamate + 7 L-methionine + 15 L-alanine + 2 L-glutamine + 178 ADP + 5 L-aspartate + 17 L-glycine + 10 L-arginine + 8 L-asparagine + 10 L-serine + 2 L-cysteine + 7 L-isoleucine + 7 L-proline + 3 L-threonine + 2 L-tryptophan + 2 L-tyrosine + 9 L-leucine + 11 L-lysine + 3 L-phenylalanine + 14 L-valine  (cytoplasm)

20297. YER131W folding into c (YER131W_folding_c)
   YER131W_peptide → YER131W_folding  (cytoplasm)

20298. YER131W Misfolding (YER131W_misfold_c)
   YER131W_folding → YER131W_misfolding  (cytoplasm)

20299. YER131W Misfolding (YER131W_degradation_misfolding_c)
   YER131W_misfolding → YER131W_subunit  (cytoplasm)

20300. r_YER131W_subunit_degradation
   154 H2O + 154 ATP + YER131W_subunit → 154 H+ + 154 phosphate + 4 L-glutamate + 3 L-methionine + 16 L-alanine + L-glutamine + 154 ADP + 4 L-aspartate + 3 L-glycine + 16 L-arginine + 8 L-asparagine + 8 L-serine + 4 L-cysteine + 3 L-histidine + 6 L-isoleucine + 9 L-proline + L-threonine + 4 L-tyrosine + 4 L-leucine + 15 L-lysine + L-phenylalanine + 10 L-valine  (cytoplasm)

20301. YER143W folding into c (YER143W_folding_c)
   YER143W_peptide → YER143W_folding  (cytoplasm)

20302. YER143W Misfolding (YER143W_misfold_c)
   YER143W_folding → YER143W_misfolding  (cytoplasm)

20303. YER143W Misfolding (YER143W_degradation_misfolding_c)
   YER143W_misfolding → YER143W_subunit  (cytoplasm)

20304. r_YER143W_subunit_degradation
   556 H2O + 556 ATP + YER143W_subunit → 556 H+ + 556 phosphate + 25 L-glutamate + 14 L-methionine + 31 L-alanine + 24 L-glutamine + 556 ADP + 30 L-aspartate + 27 L-glycine + 22 L-arginine + 19 L-asparagine + 21 L-serine + 3 L-cysteine + 3 L-histidine + 32 L-isoleucine + 26 L-proline + 39 L-threonine + 10 L-tyrosine + 51 L-leucine + 21 L-lysine + 15 L-phenylalanine + 16 L-valine  (cytoplasm)

20305. YFL007W folding into c (YFL007W_folding_c)
   YFL007W_peptide → YFL007W_folding  (cytoplasm)

20306. YFL007W Misfolding (YFL007W_misfold_c)
   YFL007W_folding → YFL007W_misfolding  (cytoplasm)

20307. YFL007W Misfolding (YFL007W_degradation_misfolding_c)
   YFL007W_misfolding → YFL007W_subunit  (cytoplasm)

20308. r_YFL007W_subunit_degradation
   2785 H2O + 2785 ATP + YFL007W_subunit → 2785 H+ + 2785 phosphate + 128 L-glutamate + 48 L-methionine + 105 L-alanine + 76 L-glutamine + 2785 ADP + 157 L-aspartate + 75 L-glycine + 92 L-arginine + 116 L-asparagine + 175 L-serine + 28 L-cysteine + 57 L-histidine + 151 L-isoleucine + 78 L-proline + 109 L-threonine + 20 L-tryptophan + 85 L-tyrosine + 250 L-leucine + 139 L-lysine + 115 L-phenylalanine + 140 L-valine  (cytoplasm)

20309. YFL034C_A folding into c (YFL034C_A_folding_c)
   YFL034C_A_peptide → YFL034C_A_folding  (cytoplasm)

20310. YFL034C_A Misfolding (YFL034C_A_misfold_c)
   YFL034C_A_folding → YFL034C_A_misfolding  (cytoplasm)

20311. YFL034C_A Misfolding (YFL034C_A_degradation_misfolding_c)
   YFL034C_A_misfolding → YFL034C_A_subunit  (cytoplasm)

20312. r_YFL034C_A_subunit_degradation
   158 H2O + 158 ATP + YFL034C_A_subunit → 158 H+ + 158 phosphate + 8 L-glutamate + 2 L-methionine + 6 L-alanine + 5 L-glutamine + 158 ADP + 10 L-aspartate + 6 L-glycine + 4 L-arginine + 6 L-asparagine + 10 L-serine + L-histidine + 7 L-isoleucine + 4 L-proline + 8 L-threonine + L-tryptophan + 7 L-tyrosine + 8 L-leucine + 13 L-lysine + 4 L-phenylalanine + 13 L-valine  (cytoplasm)

20313. YFR004W folding into c (YFR004W_folding_c)
   YFR004W_peptide → YFR004W_folding  (cytoplasm)

20314. YFR004W Misfolding (YFR004W_misfold_c)
   YFR004W_folding → YFR004W_misfolding  (cytoplasm)

20315. YFR004W Misfolding (YFR004W_degradation_misfolding_c)
   YFR004W_misfolding → YFR004W_subunit  (cytoplasm)

20316. r_YFR004W_subunit_degradation
   397 H2O + 397 ATP + YFR004W_subunit → 397 H+ + 397 phosphate + 24 L-glutamate + 17 L-methionine + 19 L-alanine + 14 L-glutamine + 397 ADP + 18 L-aspartate + 19 L-glycine + 12 L-arginine + 16 L-asparagine + 21 L-serine + L-cysteine + 8 L-histidine + 13 L-isoleucine + 6 L-proline + 19 L-threonine + 3 L-tryptophan + 10 L-tyrosine + 27 L-leucine + 24 L-lysine + 6 L-phenylalanine + 30 L-valine  (cytoplasm)

20317. YFR010W folding into c (YFR010W_folding_c)
   YFR010W_peptide → YFR010W_folding  (cytoplasm)

20318. YFR010W Misfolding (YFR010W_misfold_c)
   YFR010W_folding → YFR010W_misfolding  (cytoplasm)

20319. YFR010W Misfolding (YFR010W_degradation_misfolding_c)
   YFR010W_misfolding → YFR010W_subunit  (cytoplasm)

20320. r_YFR010W_subunit_degradation
   648 H2O + 648 ATP + YFR010W_subunit → 648 H+ + 648 phosphate + 46 L-glutamate + 12 L-methionine + 23 L-alanine + 26 L-glutamine + 648 ADP + 26 L-aspartate + 27 L-glycine + 21 L-arginine + 31 L-asparagine + 39 L-serine + 5 L-cysteine + 7 L-histidine + 27 L-isoleucine + 19 L-proline + 24 L-threonine + 3 L-tryptophan + 17 L-tyrosine + 42 L-leucine + 50 L-lysine + 26 L-phenylalanine + 29 L-valine  (cytoplasm)

20321. YFR031C_A folding into c (YFR031C_A_folding_c)
   YFR031C_A_peptide → YFR031C_A_folding  (cytoplasm)

20322. YFR031C_A Misfolding (YFR031C_A_misfold_c)
   YFR031C_A_folding → YFR031C_A_misfolding  (cytoplasm)

20323. YFR031C_A Misfolding (YFR031C_A_degradation_misfolding_c)
   YFR031C_A_misfolding → YFR031C_A_subunit  (cytoplasm)

20324. r_YFR031C_A_subunit_degradation
   330 H2O + 330 ATP + YFR031C_A_subunit → 330 H+ + 330 phosphate + 8 L-glutamate + 3 L-methionine + 23 L-alanine + 8 L-glutamine + 330 ADP + 9 L-aspartate + 35 L-glycine + 26 L-arginine + 11 L-asparagine + 15 L-serine + 10 L-histidine + 18 L-isoleucine + 11 L-proline + 10 L-threonine + L-tryptophan + 7 L-tyrosine + 16 L-leucine + 19 L-lysine + 5 L-phenylalanine + 20 L-valine  (cytoplasm)

20325. YFR032C_A folding into c (YFR032C_A_folding_c)
   YFR032C_A_peptide → YFR032C_A_folding  (cytoplasm)

20326. YFR032C_A Misfolding (YFR032C_A_misfold_c)
   YFR032C_A_folding → YFR032C_A_misfolding  (cytoplasm)

20327. YFR032C_A Misfolding (YFR032C_A_degradation_misfolding_c)
   YFR032C_A_misfolding → YFR032C_A_subunit  (cytoplasm)

20328. r_YFR032C_A_subunit_degradation
   76 H2O + 76 ATP + YFR032C_A_subunit → 76 H+ + 76 phosphate + 2 L-methionine + 9 L-alanine + L-glutamine + 76 ADP + L-aspartate + 3 L-glycine + 4 L-arginine + 4 L-asparagine + 2 L-serine + 6 L-histidine + L-isoleucine + 3 L-proline + 4 L-threonine + 2 L-tyrosine + 3 L-leucine + 13 L-lysine + L-phenylalanine + L-valine  (cytoplasm)

20329. YFR050C folding into c (YFR050C_folding_c)
   YFR050C_peptide → YFR050C_folding  (cytoplasm)

20330. YFR050C Misfolding (YFR050C_misfold_c)
   YFR050C_folding → YFR050C_misfolding  (cytoplasm)

20331. YFR050C Misfolding (YFR050C_degradation_misfolding_c)
   YFR050C_misfolding → YFR050C_subunit  (cytoplasm)

20332. r_YFR050C_subunit_degradation
   345 H2O + 345 ATP + YFR050C_subunit → 345 H+ + 345 phosphate + 11 L-glutamate + 10 L-methionine + 23 L-alanine + 10 L-glutamine + 345 ADP + 17 L-aspartate + 19 L-glycine + 13 L-arginine + 20 L-asparagine + 18 L-serine + 3 L-histidine + 18 L-isoleucine + 11 L-proline + 16 L-threonine + 3 L-tryptophan + 13 L-tyrosine + 21 L-leucine + 12 L-lysine + 8 L-phenylalanine + 21 L-valine  (cytoplasm)

20333. YFR052W folding into c (YFR052W_folding_c)
   YFR052W_peptide → YFR052W_folding  (cytoplasm)

20334. YFR052W Misfolding (YFR052W_misfold_c)
   YFR052W_folding → YFR052W_misfolding  (cytoplasm)

20335. YFR052W Misfolding (YFR052W_degradation_misfolding_c)
   YFR052W_misfolding → YFR052W_subunit  (cytoplasm)

20336. r_YFR052W_subunit_degradation
   356 H2O + 356 ATP + YFR052W_subunit → 356 H+ + 356 phosphate + 24 L-glutamate + 7 L-methionine + 14 L-alanine + 10 L-glutamine + 356 ADP + 19 L-aspartate + 4 L-glycine + 4 L-arginine + 25 L-asparagine + 26 L-serine + L-cysteine + 4 L-histidine + 24 L-isoleucine + 8 L-proline + 9 L-threonine + 3 L-tryptophan + 13 L-tyrosine + 37 L-leucine + 25 L-lysine + 14 L-phenylalanine + 4 L-valine  (cytoplasm)

20337. YGL011C folding into c (YGL011C_folding_c)
   YGL011C_peptide → YGL011C_folding  (cytoplasm)

20338. YGL011C Misfolding (YGL011C_misfold_c)
   YGL011C_folding → YGL011C_misfolding  (cytoplasm)

20339. YGL011C Misfolding (YGL011C_degradation_misfolding_c)
   YGL011C_misfolding → YGL011C_subunit  (cytoplasm)

20340. r_YGL011C_subunit_degradation
   327 H2O + 327 ATP + YGL011C_subunit → 327 H+ + 327 phosphate + 18 L-glutamate + 7 L-methionine + 28 L-alanine + 8 L-glutamine + 327 ADP + 14 L-aspartate + 14 L-glycine + 11 L-arginine + 11 L-asparagine + 14 L-serine + 3 L-cysteine + 4 L-histidine + 18 L-isoleucine + 10 L-proline + 18 L-threonine + L-tryptophan + 13 L-tyrosine + 15 L-leucine + 18 L-lysine + 10 L-phenylalanine + 18 L-valine  (cytoplasm)

20341. YGL019W folding into c (YGL019W_folding_c)
   YGL019W_peptide → YGL019W_folding  (cytoplasm)

20342. YGL019W Misfolding (YGL019W_misfold_c)
   YGL019W_folding → YGL019W_misfolding  (cytoplasm)

20343. YGL019W Misfolding (YGL019W_degradation_misfolding_c)
   YGL019W_misfolding → YGL019W_subunit  (cytoplasm)

20344. r_YGL019W_subunit_degradation
   361 H2O + 361 ATP + YGL019W_subunit → 361 H+ + 361 phosphate + 36 L-glutamate + 8 L-methionine + 12 L-alanine + 11 L-glutamine + 361 ADP + 22 L-aspartate + 16 L-glycine + 13 L-arginine + 6 L-asparagine + 22 L-serine + 9 L-cysteine + 8 L-histidine + 8 L-isoleucine + 13 L-proline + 10 L-threonine + 4 L-tryptophan + 12 L-tyrosine + 21 L-leucine + 15 L-lysine + 18 L-phenylalanine + 15 L-valine  (cytoplasm)

20345. YGL030W folding into c (YGL030W_folding_c)
   YGL030W_peptide → YGL030W_folding  (cytoplasm)

20346. YGL030W Misfolding (YGL030W_misfold_c)
   YGL030W_folding → YGL030W_misfolding  (cytoplasm)

20347. YGL030W Misfolding (YGL030W_degradation_misfolding_c)
   YGL030W_misfolding → YGL030W_subunit  (cytoplasm)

20348. r_YGL030W_subunit_degradation
   136 H2O + 136 ATP + YGL030W_subunit → 136 H+ + 136 phosphate + 5 L-glutamate + 3 L-methionine + 8 L-alanine + 4 L-glutamine + 136 ADP + 2 L-aspartate + 9 L-glycine + 3 L-arginine + 4 L-asparagine + 10 L-serine + 7 L-isoleucine + 2 L-proline + 7 L-threonine + 6 L-tyrosine + 13 L-leucine + 12 L-lysine + 2 L-phenylalanine + 9 L-valine  (cytoplasm)

20349. YGL031C folding into c (YGL031C_folding_c)
   YGL031C_peptide → YGL031C_folding  (cytoplasm)

20350. YGL031C Misfolding (YGL031C_misfold_c)
   YGL031C_folding → YGL031C_misfolding  (cytoplasm)

20351. YGL031C Misfolding (YGL031C_degradation_misfolding_c)
   YGL031C_misfolding → YGL031C_subunit  (cytoplasm)

20352. r_YGL031C_subunit_degradation
   201 H2O + 201 ATP + YGL031C_subunit → 201 H+ + 201 phosphate + 10 L-glutamate + 2 L-methionine + 18 L-alanine + 7 L-glutamine + 201 ADP + 3 L-aspartate + 8 L-glycine + 16 L-arginine + 4 L-asparagine + 14 L-serine + 2 L-histidine + 7 L-isoleucine + 4 L-proline + 7 L-threonine + L-tryptophan + L-tyrosine + 7 L-leucine + 30 L-lysine + 8 L-phenylalanine + 7 L-valine  (cytoplasm)

20353. YGL048C folding into c (YGL048C_folding_c)
   YGL048C_peptide → YGL048C_folding  (cytoplasm)

20354. YGL048C Misfolding (YGL048C_misfold_c)
   YGL048C_folding → YGL048C_misfolding  (cytoplasm)

20355. YGL048C Misfolding (YGL048C_degradation_misfolding_c)
   YGL048C_misfolding → YGL048C_subunit  (cytoplasm)

20356. r_YGL048C_subunit_degradation
   526 H2O + 526 ATP + YGL048C_subunit → 526 H+ + 526 phosphate + 35 L-glutamate + 15 L-methionine + 26 L-alanine + 13 L-glutamine + 526 ADP + 20 L-aspartate + 27 L-glycine + 27 L-arginine + 14 L-asparagine + 24 L-serine + 4 L-cysteine + 8 L-histidine + 31 L-isoleucine + 16 L-proline + 18 L-threonine + 8 L-tyrosine + 37 L-leucine + 36 L-lysine + 10 L-phenylalanine + 37 L-valine  (cytoplasm)

20357. YGL076C folding into c (YGL076C_folding_c)
   YGL076C_peptide → YGL076C_folding  (cytoplasm)

20358. YGL076C Misfolding (YGL076C_misfold_c)
   YGL076C_folding → YGL076C_misfolding  (cytoplasm)

20359. YGL076C Misfolding (YGL076C_degradation_misfolding_c)
   YGL076C_misfolding → YGL076C_subunit  (cytoplasm)

20360. r_YGL076C_subunit_degradation
   317 H2O + 317 ATP + YGL076C_subunit → 317 H+ + 317 phosphate + 16 L-glutamate + 3 L-methionine + 24 L-alanine + 12 L-glutamine + 317 ADP + 4 L-aspartate + 15 L-glycine + 15 L-arginine + 14 L-asparagine + 12 L-serine + 4 L-histidine + 21 L-isoleucine + 11 L-proline + 9 L-threonine + 2 L-tryptophan + 10 L-tyrosine + 20 L-leucine + 29 L-lysine + 10 L-phenylalanine + 14 L-valine  (cytoplasm)

20361. YGL099W folding into c (YGL099W_folding_c)
   YGL099W_peptide → YGL099W_folding  (cytoplasm)

20362. YGL099W Misfolding (YGL099W_misfold_c)
   YGL099W_folding → YGL099W_misfolding  (cytoplasm)

20363. YGL099W Misfolding (YGL099W_degradation_misfolding_c)
   YGL099W_misfolding → YGL099W_subunit  (cytoplasm)

20364. r_YGL099W_subunit_degradation
   832 H2O + 832 ATP + YGL099W_subunit → 832 H+ + 832 phosphate + 49 L-glutamate + 11 L-methionine + 50 L-alanine + 27 L-glutamine + 832 ADP + 43 L-aspartate + 35 L-glycine + 38 L-arginine + 39 L-asparagine + 37 L-serine + 4 L-cysteine + 11 L-histidine + 28 L-isoleucine + 33 L-proline + 26 L-threonine + 7 L-tryptophan + 21 L-tyrosine + 61 L-leucine + 62 L-lysine + 24 L-phenylalanine + 35 L-valine  (cytoplasm)

20365. YGL103W folding into c (YGL103W_folding_c)
   YGL103W_peptide → YGL103W_folding  (cytoplasm)

20366. YGL103W Misfolding (YGL103W_misfold_c)
   YGL103W_folding → YGL103W_misfolding  (cytoplasm)

20367. YGL103W Misfolding (YGL103W_degradation_misfolding_c)
   YGL103W_misfolding → YGL103W_subunit  (cytoplasm)

20368. r_YGL103W_subunit_degradation
   193 H2O + 193 ATP + YGL103W_subunit → 193 H+ + 193 phosphate + 5 L-glutamate + 5 L-methionine + 12 L-alanine + 4 L-glutamine + 193 ADP + 5 L-aspartate + 18 L-glycine + 12 L-arginine + 3 L-asparagine + 5 L-serine + 10 L-histidine + 9 L-isoleucine + 8 L-proline + 5 L-threonine + 2 L-tryptophan + 5 L-tyrosine + 9 L-leucine + 18 L-lysine + 5 L-phenylalanine + 10 L-valine  (cytoplasm)

20369. YGL123W folding into c (YGL123W_folding_c)
   YGL123W_peptide → YGL123W_folding  (cytoplasm)

20370. YGL123W Misfolding (YGL123W_misfold_c)
   YGL123W_folding → YGL123W_misfolding  (cytoplasm)

20371. YGL123W Misfolding (YGL123W_degradation_misfolding_c)
   YGL123W_misfolding → YGL123W_subunit  (cytoplasm)

20372. r_YGL123W_subunit_degradation
   330 H2O + 330 ATP + YGL123W_subunit → 330 H+ + 330 phosphate + 12 L-glutamate + 3 L-methionine + 21 L-alanine + 13 L-glutamine + 330 ADP + 6 L-aspartate + 28 L-glycine + 18 L-arginine + 10 L-asparagine + 12 L-serine + L-cysteine + 3 L-histidine + 17 L-isoleucine + 16 L-proline + 19 L-threonine + 3 L-tryptophan + 4 L-tyrosine + 21 L-leucine + 20 L-lysine + 7 L-phenylalanine + 21 L-valine  (cytoplasm)

20373. YGL135W folding into c (YGL135W_folding_c)
   YGL135W_peptide → YGL135W_folding  (cytoplasm)

20374. YGL135W Misfolding (YGL135W_misfold_c)
   YGL135W_folding → YGL135W_misfolding  (cytoplasm)

20375. YGL135W Misfolding (YGL135W_degradation_misfolding_c)
   YGL135W_misfolding → YGL135W_subunit  (cytoplasm)

20376. r_YGL135W_subunit_degradation
   282 H2O + 282 ATP + YGL135W_subunit → 282 H+ + 282 phosphate + 9 L-glutamate + 7 L-methionine + 9 L-alanine + 8 L-glutamine + 282 ADP + 12 L-aspartate + 10 L-glycine + 9 L-arginine + 14 L-asparagine + 19 L-serine + 4 L-cysteine + 2 L-histidine + 8 L-isoleucine + 9 L-proline + 6 L-threonine + L-tryptophan + 5 L-tyrosine + 25 L-leucine + 28 L-lysine + 10 L-phenylalanine + 23 L-valine  (cytoplasm)

20377. YGL141W folding into c (YGL141W_folding_c)
   YGL141W_peptide → YGL141W_folding  (cytoplasm)

20378. YGL141W Misfolding (YGL141W_misfold_c)
   YGL141W_folding → YGL141W_misfolding  (cytoplasm)

20379. YGL141W Misfolding (YGL141W_degradation_misfolding_c)
   YGL141W_misfolding → YGL141W_subunit  (cytoplasm)

20380. r_YGL141W_subunit_degradation
   1183 H2O + 1183 ATP + YGL141W_subunit → 1183 H+ + 1183 phosphate + 67 L-glutamate + 18 L-methionine + 42 L-alanine + 22 L-glutamine + 1183 ADP + 60 L-aspartate + 30 L-glycine + 44 L-arginine + 57 L-asparagine + 80 L-serine + 9 L-cysteine + 17 L-histidine + 50 L-isoleucine + 31 L-proline + 43 L-threonine + 9 L-tryptophan + 39 L-tyrosine + 120 L-leucine + 73 L-lysine + 57 L-phenylalanine + 43 L-valine  (cytoplasm)

20381. YGL147C folding into c (YGL147C_folding_c)
   YGL147C_peptide → YGL147C_folding  (cytoplasm)

20382. YGL147C Misfolding (YGL147C_misfold_c)
   YGL147C_folding → YGL147C_misfolding  (cytoplasm)

20383. YGL147C Misfolding (YGL147C_degradation_misfolding_c)
   YGL147C_misfolding → YGL147C_subunit  (cytoplasm)

20384. r_YGL147C_subunit_degradation
   248 H2O + 248 ATP + YGL147C_subunit → 248 H+ + 248 phosphate + 9 L-glutamate + 4 L-methionine + 7 L-alanine + 7 L-glutamine + 248 ADP + 11 L-aspartate + 13 L-glycine + 11 L-arginine + 13 L-asparagine + 8 L-serine + L-cysteine + 5 L-histidine + 17 L-isoleucine + 4 L-proline + 12 L-threonine + 6 L-tyrosine + 10 L-leucine + 20 L-lysine + 7 L-phenylalanine + 27 L-valine  (cytoplasm)

20385. YGL173C folding into c (YGL173C_folding_c)
   YGL173C_peptide → YGL173C_folding  (cytoplasm)

20386. YGL173C Misfolding (YGL173C_misfold_c)
   YGL173C_folding → YGL173C_misfolding  (cytoplasm)

20387. YGL173C Misfolding (YGL173C_degradation_misfolding_c)
   YGL173C_misfolding → YGL173C_subunit  (cytoplasm)

20388. r_YGL173C_subunit_degradation
   1986 H2O + 1986 ATP + YGL173C_subunit → 1986 H+ + 1986 phosphate + 113 L-glutamate + 37 L-methionine + 66 L-alanine + 63 L-glutamine + 1986 ADP + 93 L-aspartate + 82 L-glycine + 65 L-arginine + 89 L-asparagine + 107 L-serine + 6 L-cysteine + 43 L-histidine + 95 L-isoleucine + 91 L-proline + 73 L-threonine + 13 L-tryptophan + 59 L-tyrosine + 146 L-leucine + 138 L-lysine + 78 L-phenylalanine + 72 L-valine  (cytoplasm)

20389. YGL189C folding into c (YGL189C_folding_c)
   YGL189C_peptide → YGL189C_folding  (cytoplasm)

20390. YGL189C Misfolding (YGL189C_misfold_c)
   YGL189C_folding → YGL189C_misfolding  (cytoplasm)

20391. YGL189C Misfolding (YGL189C_degradation_misfolding_c)
   YGL189C_misfolding → YGL189C_subunit  (cytoplasm)

20392. r_YGL189C_subunit_degradation
   154 H2O + 154 ATP + YGL189C_subunit → 154 H+ + 154 phosphate + 5 L-glutamate + 3 L-methionine + 15 L-alanine + L-glutamine + 154 ADP + 4 L-aspartate + 3 L-glycine + 16 L-arginine + 8 L-asparagine + 8 L-serine + 4 L-cysteine + 3 L-histidine + 6 L-isoleucine + 9 L-proline + L-threonine + 4 L-tyrosine + 4 L-leucine + 15 L-lysine + L-phenylalanine + 10 L-valine  (cytoplasm)

20393. YGR027C folding into c (YGR027C_folding_c)
   YGR027C_peptide → YGR027C_folding  (cytoplasm)

20394. YGR027C Misfolding (YGR027C_misfold_c)
   YGR027C_folding → YGR027C_misfolding  (cytoplasm)

20395. YGR027C Misfolding (YGR027C_degradation_misfolding_c)
   YGR027C_misfolding → YGR027C_subunit  (cytoplasm)

20396. r_YGR027C_subunit_degradation
   140 H2O + 140 ATP + YGR027C_subunit → 140 H+ + 140 phosphate + 5 L-glutamate + 3 L-methionine + 14 L-alanine + 5 L-glutamine + 140 ADP + 4 L-aspartate + 5 L-glycine + 7 L-arginine + 10 L-serine + 3 L-histidine + 8 L-isoleucine + 4 L-proline + 3 L-threonine + L-tryptophan + 4 L-tyrosine + 9 L-leucine + 18 L-lysine + 6 L-valine  (cytoplasm)

20397. YGR034W folding into c (YGR034W_folding_c)
   YGR034W_peptide → YGR034W_folding  (cytoplasm)

20398. YGR034W Misfolding (YGR034W_misfold_c)
   YGR034W_folding → YGR034W_misfolding  (cytoplasm)

20399. YGR034W Misfolding (YGR034W_degradation_misfolding_c)
   YGR034W_misfolding → YGR034W_subunit  (cytoplasm)

20400. r_YGR034W_subunit_degradation
   165 H2O + 165 ATP + YGR034W_subunit → 165 H+ + 165 phosphate + 6 L-glutamate + 2 L-methionine + 10 L-alanine + 5 L-glutamine + 165 ADP + 7 L-aspartate + 7 L-glycine + 12 L-arginine + 2 L-asparagine + 12 L-serine + 2 L-histidine + 6 L-isoleucine + 5 L-proline + 3 L-threonine + 3 L-tyrosine + 14 L-leucine + 18 L-lysine + 2 L-phenylalanine + 12 L-valine  (cytoplasm)

20401. YGR085C folding into c (YGR085C_folding_c)
   YGR085C_peptide → YGR085C_folding  (cytoplasm)

20402. YGR085C Misfolding (YGR085C_misfold_c)
   YGR085C_folding → YGR085C_misfolding  (cytoplasm)

20403. YGR085C Misfolding (YGR085C_degradation_misfolding_c)
   YGR085C_misfolding → YGR085C_subunit  (cytoplasm)

20404. r_YGR085C_subunit_degradation
   226 H2O + 226 ATP + YGR085C_subunit → 226 H+ + 226 phosphate + 10 L-glutamate + 5 L-methionine + 8 L-alanine + 6 L-glutamine + 226 ADP + 11 L-aspartate + 15 L-glycine + 16 L-arginine + 7 L-asparagine + 10 L-serine + L-cysteine + 3 L-histidine + 10 L-isoleucine + 5 L-proline + 12 L-threonine + L-tryptophan + 5 L-tyrosine + 11 L-leucine + 17 L-lysine + 7 L-phenylalanine + 15 L-valine  (cytoplasm)

20405. YGR118W folding into c (YGR118W_folding_c)
   YGR118W_peptide → YGR118W_folding  (cytoplasm)

20406. YGR118W Misfolding (YGR118W_misfold_c)
   YGR118W_folding → YGR118W_misfolding  (cytoplasm)

20407. YGR118W Misfolding (YGR118W_degradation_misfolding_c)
   YGR118W_misfolding → YGR118W_subunit  (cytoplasm)

20408. r_YGR118W_subunit_degradation
   188 H2O + 188 ATP + YGR118W_subunit → 188 H+ + 188 phosphate + 7 L-glutamate + 2 L-methionine + 9 L-alanine + 2 L-glutamine + 188 ADP + 4 L-aspartate + 16 L-glycine + 12 L-arginine + 10 L-asparagine + 10 L-serine + 2 L-cysteine + 2 L-histidine + 5 L-isoleucine + 6 L-proline + 2 L-threonine + 2 L-tryptophan + L-tyrosine + 13 L-leucine + 22 L-lysine + 6 L-phenylalanine + 13 L-valine  (cytoplasm)

20409. YGR135W folding into c (YGR135W_folding_c)
   YGR135W_peptide → YGR135W_folding  (cytoplasm)

20410. YGR135W Misfolding (YGR135W_misfold_c)
   YGR135W_folding → YGR135W_misfolding  (cytoplasm)

20411. YGR135W Misfolding (YGR135W_degradation_misfolding_c)
   YGR135W_misfolding → YGR135W_subunit  (cytoplasm)

20412. r_YGR135W_subunit_degradation
   335 H2O + 335 ATP + YGR135W_subunit → 335 H+ + 335 phosphate + 17 L-glutamate + 6 L-methionine + 24 L-alanine + 10 L-glutamine + 335 ADP + 22 L-aspartate + 18 L-glycine + 12 L-arginine + 8 L-asparagine + 17 L-serine + 3 L-histidine + 20 L-isoleucine + 5 L-proline + 22 L-threonine + L-tryptophan + 16 L-tyrosine + 22 L-leucine + 19 L-lysine + 5 L-phenylalanine + 12 L-valine  (cytoplasm)

20413. YGR148C folding into c (YGR148C_folding_c)
   YGR148C_peptide → YGR148C_folding  (cytoplasm)

20414. YGR148C Misfolding (YGR148C_misfold_c)
   YGR148C_folding → YGR148C_misfolding  (cytoplasm)

20415. YGR148C Misfolding (YGR148C_degradation_misfolding_c)
   YGR148C_misfolding → YGR148C_subunit  (cytoplasm)

20416. r_YGR148C_subunit_degradation
   201 H2O + 201 ATP + YGR148C_subunit → 201 H+ + 201 phosphate + 10 L-glutamate + 2 L-methionine + 18 L-alanine + 7 L-glutamine + 201 ADP + 3 L-aspartate + 9 L-glycine + 17 L-arginine + 4 L-asparagine + 13 L-serine + 2 L-histidine + 6 L-isoleucine + 4 L-proline + 6 L-threonine + L-tryptophan + L-tyrosine + 7 L-leucine + 29 L-lysine + 7 L-phenylalanine + 10 L-valine  (cytoplasm)

20417. YGR214W folding into c (YGR214W_folding_c)
   YGR214W_peptide → YGR214W_folding  (cytoplasm)

20418. YGR214W Misfolding (YGR214W_misfold_c)
   YGR214W_folding → YGR214W_misfolding  (cytoplasm)

20419. YGR214W Misfolding (YGR214W_degradation_misfolding_c)
   YGR214W_misfolding → YGR214W_subunit  (cytoplasm)